A KEGG organism pathway
Organism: Microbacterium sp. BH-3-3-3 (Prokaryotes > Bacteria > Actinomycetota > Microbacterium)
Genes are placed on KEGG's reference pathway by orthology. The organism may not use every step.

Reactions:
  5-Aminopentanoate <=> 5-Oxopentanoate. 5-Aminopentanoate + 2-Oxoglutarate <=> 5-Oxopentanoate + L-Glutamate (R02274, EC 2.6.1.48). Catalysed by 4-aminobutyrate aminotransferase / (S)-3-amino-2-methylpropionate transaminase / 5-aminovalerate transaminase: BJP65_12860.
  5-Oxopentanoate <=> Glutarate. 5-Oxopentanoate + NAD+ + H2O <=> Glutarate + NADH + H+ (R02401, EC 1.2.1.20). Catalysed by succinate-semialdehyde dehydrogenase / glutarate-semialdehyde dehydrogenase: BJP65_05060, BJP65_12880.
  Glutaryl-CoA => Crotonoyl-CoA. Glutaryl-CoA + Electron-transferring flavoprotein <=> Crotonoyl-CoA + Reduced electron-transferring flavoprotein + CO2 (R02488, EC 1.3.8.6). Catalysed by glutaryl-CoA dehydrogenase: BJP65_05510.
  Crotonoyl-CoA => (S)-3-Hydroxybutanoyl-CoA. (S)-3-Hydroxybutanoyl-CoA <=> Crotonoyl-CoA + H2O (R03026, EC 4.2.1.17). Catalysed by enoyl-CoA hydratase: BJP65_10640.
  Acetoacetyl-CoA => Acetyl-CoA. 2 Acetyl-CoA <=> CoA + Acetoacetyl-CoA (R00238, EC 2.3.1.9). Catalysed by acetyl-CoA C-acetyltransferase: BJP65_10615, BJP65_15870.
  Enzyme N6-(dihydrolipoyl)lysine => Enzyme N6-(lipoyl)lysine. Enzyme N6-(dihydrolipoyl)lysine + NAD+ <=> Enzyme N6-(lipoyl)lysine + NADH + H+ (R07618, EC 1.8.1.4). Catalysed by dihydrolipoyl dehydrogenase: BJP65_01130, BJP65_02840.

This pathway is Lysine degradation - Microbacterium sp. BH-3-3-3.
KEGG pathway mih00310
Class: Metabolism > Amino acid metabolism
